universe_draft (cdanielmachado/carveme): Reactions with no subsystem (part 2 of 2)
Organism: an organism or community that the file does not name
392 reactions.

197. Citrate hydro-lyase Citrate cycle (TCA cycle) / Glyoxylate and dicarboxylate metabolism EC:4.2.1.4 (r0317)
   Citrate ⇌ H2O + Cis-aconitate(3-); (1Z)-prop-1-ene-1,2,3-tricarboxylat  (mitochondria)

198. Isocitrate hydro-lyase Citrate cycle (TCA cycle) / Glyoxylate and dicarboxylate metabolism EC:4.2.1.3 (r0426)
   Isocitrate ⇌ H2O + Cis-aconitate(3-); (1Z)-prop-1-ene-1,2,3-tricarboxylat  (mitochondria)

199. Propanoate:CoA ligase (AMP-forming) Propanoate metabolism EC:6.2.1.1 EC:6.2.1.17 (r0318)
   ATP + H+ + Propionate (n-C3:0) ⇌ Diphosphate + Propinol adenylate  (cytosol)

200. Propanoate:CoA ligase (AMP-forming) Propanoate metabolism EC:6.2.1.1 EC:6.2.1.17 (r0319)
   ATP + H+ + Propionate (n-C3:0) ⇌ Diphosphate + Propinol adenylate  (mitochondria)

201. Propinol adenylate:CoA ligase (AMP-forming) Propanoate metabolism EC:6.2.1.17 (r0221)
   CoA + Propinol adenylate ⇌ AMP + 2 H+ + Propanoyl-CoA  (mitochondria)

202. Lactose 6-phosphate galactohydrolase Galactose metabolism EC:3.2.1.23 (r0380)
   H2O + Lactose-6P ⇌ Lactose + Phosphate  (extracellular space)

203. Pyruvate:[dihydrolipoyllysine-residue acetyltransferase]-lipoyllysine 2-oxidoreductase (decarboxylating, acceptor-acetylating) EC:1.2.4.1 (r0383)
   H+ + Lipoamide + Pyruvate ⇌ CO2 + S-Acetyldihydrolipoamide  (mitochondria)

204. Acetyl-CoA:enzyme N6-(dihydrolipoyl)lysine S-acetyltransferase Glycolysis / Gluconeogenesis / Alanine and aspartate metabolism / Pyruvate metabolism EC:2.3.1.12 (r0555), EC 2.3.1.168
   CoA + S-Acetyldihydrolipoamide ⇌ Acetyl-CoA + Dihydrolipoamide  (mitochondria)

205. Myristoyl-CoA:acetylCoA C-myristoyltransferase Fatty acid elongation in mitochondria / Fatty acid metabolism EC:2.3.1.16 (r0653)
   CoA + 3-Oxohexadecanoyl-CoA ⇌ Acetyl-CoA + Tetradecanoyl-CoA (n-C14:0CoA)  (mitochondria)

206. Succinyl-CoA:enzyme N6-(dihydrolipoyl)lysine S-succinyltransferase Citrate cycle (TCA cycle) EC:2.3.1.61 (r0556)
   Dihydrolipoamide + Succinyl-CoA ⇌ CoA + S-Succinyldihydrolipoamide  (mitochondria)

207. 2-oxoglutarate:[dihydrolipoyllysine-residue succinyltransferase]-lipoyllysine 2-oxidoreductase (decarboxylating, acceptor-succinylating) EC:1.2.4.2 (r0384)
   2-Oxoglutarate + H+ + Lipoamide ⇌ CO2 + S-Succinyldihydrolipoamide  (mitochondria)

208. 2-oxoglutarate dehydrogenase E1 component Citrate cycle (TCA cycle) EC:1.2.4.2 (r0620)
   Lipoamide + 3-Carboxy-1-hydroxypropyl-ThPP ⇌ Thiamine diphosphate + S-Succinyldihydrolipoamide  (mitochondria)

209. 2-oxoglutarate dehydrogenase E1 component Citrate cycle (TCA cycle) EC:1.2.4.2 (r0163)
   2-Oxoglutarate + H+ + Thiamine diphosphate ⇌ CO2 + 3-Carboxy-1-hydroxypropyl-ThPP  (mitochondria)

210. Glutaryl-CoA:dihydrolipoamide S-succinyltransferase Lysine degradation EC:2.3.1.61 (r0557)
   CoA + S-Glutaryldihydrolipoamide ⇌ Dihydrolipoamide + Glutaryl-CoA  (mitochondria)

211. (S)-2-methylbutanoyl-CoA:enzyme N6-(dihydrolipoyl)lysine S-(2-methylbutanoyl)transferase Valine, leucine and isoleucine degradation EC:2.3.1.168 (r0604)
   CoA + S-(2-Methylbutanoyl)-dihydrolipoamide ⇌ Dihydrolipoamide + 2-Methylbutanoyl-CoA  (mitochondria)

212. 3-methylbutanoyl-CoA:enzyme N6-(dihydrolipoyl)lysine S-(3-methylbutanoyl)transferase Valine, leucine and isoleucine degradation EC:2.3.1.168 (r0656)
   CoA + S-(3-Methylbutanoyl)-dihydrolipoamide ⇌ Dihydrolipoamide + Isovaleryl-CoA  (mitochondria)

213. RE3326 (RE3326M)
   Dihydrolipoamide + Isobutyryl-CoA ⇌ CoA + S-(2-Methylpropanoyl)-dihydrolipoamide  (mitochondria)

214. 3-methyl-2-oxobutanoate:[dihydrolipoyllysine-residue (2-methylpropanoyl)transferase] lipoyllysine 2-oxidoreductase (decarboxylating, acceptor-2-methylpropanoylating) EC:1.2.4.4 (r0385)
   3-Methyl-2-oxobutanoate + H+ + Lipoamide ⇌ CO2 + S-(2-Methylpropanoyl)-dihydrolipoamide  (mitochondria)

215. 4-methyl-2-oxopentanoate:[dihydrolipoyllysine-residue (2-methylpropanoyl)transferase] lipoyllysine 2-oxidoreductase (decarboxylating, acceptor-2-methylpropanoylating) EC:1.2.4.4 (r0386)
   4-Methyl-2-oxopentanoate + H+ + Lipoamide ⇌ CO2 + S-(3-Methylbutanoyl)-dihydrolipoamide  (mitochondria)

216. Isomaltose 6-alpha-D-glucanohydrolase Starch and sucrose metabolism EC:3.2.1.10 (r0390)
   H2O + Isomaltose ⇌ 2 D-Glucose  (extracellular space)

217. 3-Ketolactose galactohydrolase Galactose metabolism EC:3.2.1.23 (r0737)
   H2O + 3-Ketolactose ⇌ D-Glucose + 3-Keto-beta-D-galactose  (extracellular space)

218. N-acetylneuraminate,ferrocytochrome-b5:oxygen oxidoreductase (N-acetyl-hydroxylating) Aminosugars metabolism EC:1.14.18.2 (r0400)
   3 N-Acetylneuraminate + H2O + NAD+ + O2 ⇌ H+ + NADH + 3 NeuNGc  (cytosol)

219. ATP:Sedoheptulose 7-phosphate 1-phosphotransferase EC:2.7.1.11 (r0408)
   ATP + Sedoheptulose 7-phosphate ⇌ ADP + H+ + Sedoheptulose 1,7-bisphosphate(4-)  (cytosol)

220. Sedoheptulose 1,7-bisphosphate D-glyceraldehyde-3-phosphate-lyase Carbon fixation EC:4.1.2.13 (r0407)
   Sedoheptulose 1,7-bisphosphate(4-) ⇌ Dihydroxyacetone phosphate + D-Erythrose 4-phosphate  (cytosol)

221. UTP:Sedoheptulose 7-phosphate 1-phosphotransferase EC:2.7.1.11 (r0409)
   Sedoheptulose 7-phosphate + UTP ⇌ H+ + UDP + Sedoheptulose 1,7-bisphosphate(4-)  (cytosol)

222. Isocitrate:NADP+ oxidoreductase (decarboxylating) Citrate cycle (TCA cycle) EC:1.1.1.42 (r0422)
   Isocitrate + NADP+ ⇌ H+ + NADPH + Oxalatosuccinate(3-)  (cytosol)

223. Isocitrate:NADP+ oxidoreductase (decarboxylating) Citrate cycle (TCA cycle) EC:1.1.1.42 (r0423)
   Isocitrate + NADP+ ⇌ H+ + NADPH + Oxalatosuccinate(3-)  (mitochondria)

224. Oxalosuccinate:NADP+ oxidoreductase (decarboxylating) Citrate cycle (TCA cycle) EC:1.1.1.42 (r0083)
   H+ + Oxalatosuccinate(3-) ⇌ 2-Oxoglutarate + CO2  (mitochondria)

225. Branched-chain-amino-acid transaminase, valine forming, mitochondria (BCTA_val_m), EC 2.6.1.6
   3-Methyl-2-oxobutanoate + L-Glutamate ⇌ 2-Oxoglutarate + L-Valine  (mitochondria)

226. L-Phenylalanine:2-oxoglutarate aminotransferase, mitochondria (POATm), EC 2.6.1.9
   L-Glutamate + Phenylpyruvate ⇌ 2-Oxoglutarate + L-Phenylalanine  (mitochondria)

227. TYRTAm
   2-Oxoglutarate + L-Tyrosine ⇌ 3-(4-Hydroxyphenyl)pyruvate + L-Glutamate  (mitochondria)

228. EC:1.1.1.42 (r0425)
   Isocitrate + NAD+ ⇌ H+ + NADH + Oxalatosuccinate(3-)  (mitochondria)

229. Isocitrate:NADP+ oxidoreductase (decarboxylating) Citrate cycle (TCA cycle) EC:1.1.1.42 (r0424)
   Isocitrate + NADP+ ⇌ H+ + NADPH + Oxalatosuccinate(3-)  (peroxisome/glyoxysome)

230. Oxalosuccinate:NADP+ oxidoreductase (decarboxylating) Citrate cycle (TCA cycle) EC:1.1.1.42 (r0084)
   H+ + Oxalatosuccinate(3-) ⇌ 2-Oxoglutarate + CO2  (peroxisome/glyoxysome)

231. TYRTAp
   2-Oxoglutarate + L-Tyrosine ⇌ 3-(4-Hydroxyphenyl)pyruvate + L-Glutamate  (peroxisome/glyoxysome)

232. 2-Oxoadipate:lipoamde 2-oxidoreductase(decarboxylating and acceptor-succinylating) Lysine degradation EC:1.2.4.2 (r0451)
   2 Oxoadipate + H+ + Lipoamide ⇌ CO2 + S-Glutaryldihydrolipoamide  (mitochondria)

233. L-Histidine:4-aminobutanoate ligase (AMP-forming) Urea cycle and metabolism of amino groups EC:6.3.2.11 (r0465)
   4-Aminobutanoate + ATP + L-Histidine ⇌ AMP + H+ + Diphosphate + Homocarnosine  (cytosol)

234. Sphinganine-1-phosphate pamlmitaldehyde-lyase Sphingolipid metabolism EC:4.1.2.27 (r0537)
   Ethanolamine phosphate + Hexadecanal ⇌ Sphinganine 1 phosphate  (cytosol)

235. Phenylacetaldehyde:NAD+ oxidoreductase Phenylalanine metabolism / Styrene degradation EC:1.2.1.5 EC:1.2.1.39 (r0546)
   H2O + NAD+ + Phenylacetaldehyde ⇌ 2 H+ + NADH + Phenylacetic acid  (mitochondria)

236. Aldehyde:NADP+ oxidoreductase Phenylalanine metabolism EC:1.2.1.5 (r0548), EC 1.2.1.19
   H2O + NADP+ + Phenylacetaldehyde ⇌ 2 H+ + NADPH + Phenylacetic acid  (mitochondria)

237. Gentisate aldehyde:NAD+ oxidoreductase Tyrosine metabolism EC:1.2.1.29 (r0558), EC 1.2.3.1
   H2O + NAD+ + Gentisate aldehyde ⇌ 2 H+ + NADH + 2,5-dihydroxybenzoate  (cytosol)

238. Aldehyde oxidase Tyrosine metabolism EC:1.2.3.1 (r0559), EC 1.2.1.29
   H2O + O2 + Gentisate aldehyde ⇌ H+ + Hydrogen peroxide + 2,5-dihydroxybenzoate  (cytosol)

239. 4-Nitrophenyl phosphate phosphohydrolase gamma-Hexachlorocyclohexane degradation EC:3.1.3.2 EC:3.1.3.41 EC:3.1.3.1 (r0587)
   H2O + 4-nitrophenyl phosphate(2-) ⇌ Phosphate + 4nph c  (extracellular space)

240. L-Fucose ketol-isomerase Fructose and mannose metabolism EC:5.3.1.25 (r0598), EC 5.3.1.3
   L-Fucose ⇌ L-Fuculose  (cytosol)

241. Trans-4-Hydroxy-L-proline:NADP+ 5-oxidoreductase Arginine and proline metabolism EC:1.5.1.2 (r0617)
   NADP+ + Trans 4 Hydroxy L proline ⇌ 2 H+ + NADPH + L 1 Pyrroline 3 hydroxy 5 carboxylate  (cytosol)

242. Galactosylglycerol galactohydrolase Galactose metabolism EC:3.2.1.22 EC:3.2.1.23 (r0627)
   H2O + Galactosylglycerol ⇌ D-Galactose + Glycerol  (extracellular space)

243. D-Galactosyl-N-acetyl-D-galactosaminyl-(N-acetylneuraminyl)-D- galactosyl-D-glucosylceramide galactohydrolase EC:3.2.1.23 (r1411)
   H2O + GM1-pool ⇌ D-Galactose + GM2-pool  (extracellular space)

244. Trans-Dodec-2-enoyl-CoA reductase Fatty acid elongation in mitochondria EC:1.3.1.38 (r0638)
   NADP+ + Dodecanoyl-CoA (n-C12:0CoA) ⇌ H+ + NADPH + Trans-Dodec-2-enoyl-CoA  (mitochondria)

245. (S)-Methylmalonate semialdehyde:NAD+ oxidoreductase Valine, leucine and isoleucine degradation EC:1.2.1.3 (r0642)
   H2O + NAD+ + 2-Methyl-3-oxopropanoate ⇌ 2 H+ + NADH + Methylmalonate  (cytosol)

246. (S)-Methylmalonate semialdehyde:oxygen oxidoreductase Valine, leucine and isoleucine degradation EC:1.2.3.1 (r0644)
   H2O + O2 + 2-Methyl-3-oxopropanoate ⇌ H+ + Hydrogen peroxide + Methylmalonate  (cytosol)

247. (5-Glutamyl)-peptide:amino-acid 5-glutamyltransferase Cyanoamino acid metabolism EC:2.3.2.2 (r0648)
   L-Glutamate + H+ + L-3-Cyanoalanine ⇌ H2O + Gamma-Glutamyl-beta-cyanoalanine  (extracellular space)

248. (5-Glutamyl)-peptide:amino-acid 5-glutamyltransferase Cyanoamino acid metabolism EC:2.3.2.2 (r0649)
   L-Glutamate + H+ + L-3-Cyanoalanine ⇌ CO2 + H2O + Gamma-Glutamyl-3-aminopropiononitrile  (extracellular space)

249. (S)-3-Methyl-2-oxopentanoate:[dihydrolipoyllysine-residue (2-methylpropanoyl)transferase] lipoyllysine 2-oxidoreductase (decarboxylating, acceptor-2-methylpropanoylating) EC:1.2.4.4 (r0670)
   (S)-3-Methyl-2-oxopentanoate + H+ + Lipoamide ⇌ CO2 + S-(2-Methylbutanoyl)-dihydrolipoamide  (mitochondria)

250. 2-Amino-4-hydroxy-6-(erythro-1,2,3-trihydroxypropyl) dihydropteridine triphosphate phosphohydrolase (alkaline optimum) Folate biosynthesis EC:3.1.3.1 (r0707)
   3 H2O + 2-Amino-4-hydroxy-6-(erythro-1,2,3-trihydroxypropyl)dihydropteridine triphosphate ⇌ 2 H+ + 3 Phosphate + Dihydroneopterin  (extracellular space)

251. (S)-3-Hydroxyhexadecanoyl-CoA hydro-lyase Fatty acid elongation in mitochondria / Fatty acid metabolism EC:4.2.1.17 (r0716)
   H2O + Trans-Hexadec-2-enoyl-CoA ⇌ 3-hydroxyhexadecanoylcoa  (mitochondria)

252. 3,4-Dihydroxymandelaldehyde:NAD+ oxidoreductase Tyrosine metabolism EC:1.2.1.5 (r0752)
   H2O + NAD+ + 3,4-Dihydroxymandelaldehyde ⇌ 2 H+ + NADH + 34dhoxmand c  (mitochondria)

253. 3,4-Dihydroxymandelaldehyde:NADP+ oxidoreductase Tyrosine metabolism EC:1.2.1.5 (r0753)
   H2O + NADP+ + 3,4-Dihydroxymandelaldehyde ⇌ 2 H+ + NADPH + 34dhoxmand c  (mitochondria)

254. 3-Methoxy-4-hydroxyphenylacetaldehyde:NAD+ oxidoreductase Tyrosine metabolism EC:1.2.1.5 (r0754)
   H2O + NAD+ + 3mox4hpac c ⇌ 2 H+ + NADH + Homoval c  (mitochondria)

255. 3-Methoxy-4-hydroxyphenylacetaldehyde:NADP+ oxidoreductase Tyrosine metabolism EC:1.2.1.5 (r0755)
   H2O + NADP+ + 3mox4hpac c ⇌ 2 H+ + NADPH + Homoval c  (mitochondria)

256. 3-Methoxy-4-hydroxyphenylglycolaldehyde:NAD+ oxidoreductase Tyrosine metabolism EC:1.2.1.5 (r0756)
   H2O + NAD+ + 3m4hpga c ⇌ 2 H+ + NADH + 3mox4hoxm c  (mitochondria)

257. 3-Methoxy-4-hydroxyphenylglycolaldehyde:NADP+ oxidoreductase Tyrosine metabolism EC:1.2.1.5 (r0757)
   H2O + NADP+ + 3m4hpga c ⇌ 2 H+ + NADPH + 3mox4hoxm c  (mitochondria)

258. Uroporphyrinogen I carboxy-lyase Porphyrin and chlorophyll metabolism EC:4.1.1.37 (r0774)
   4 H+ + Uroporphyrinogen I(8-) ⇌ 4 CO2 + Coproporphyrinogen I  (extracellular space)

259. Spontaneous reaction (r0795)
   H2O + Hydroxidodioxidosulfidosulfate(1-) ⇌ 2 H+ + Sulfate + Hydrosulfide  (cytosol)

260. Citrate oxaloacetate-lyase ((pro-3S)-CH2COO- -->acetate) Citrate cycle (TCA cycle) EC:4.1.3.6 (r1109)
   Citrate ⇌ Acetate + Oxaloacetate  (mitochondria)

261. Malate dehydrogenase, mitochondrial (MDHm_1), EC 1.1.1.37
   H+ + NADH + Oxaloacetate ⇌ L-Malate + NAD+  (mitochondria)

262. EC:3.1.1.13 (r1173)
   H2O + Cholesterol-ester-palm ⇌ Chsterol c + H+ + Hexadecanoate (n-C16:0)  (lysosome)

263. EC:3.1.1.13 (r1178)
   H2O + Cholesterol-ester-ol ⇌ Chsterol c + H+ + Octadecenoate (n-C18:1)  (lysosome)

264. EC:3.1.1.13 (r1180)
   H2O + Cholesterol-ester-lin ⇌ Chsterol c + H+ + Lnlc c  (lysosome)

265. EC:3.1.1.13 (r1184)
   H2O + Cholesterol-ester-arach ⇌ Chsterol c + H+ + Arachd c  (lysosome)

266. Virtual reaction/potential definition (r1319)
   ATP + H2O ⇌ ADP + Phosphate + ATP-energy  (cytosol)

267. Virtual reaction/potential definition (r1320)
   ATP + H2O ⇌ ADP + Phosphate + ATP-energy  (mitochondria)

268. Virtual reaction/potential definition (r1321)
   NADH ⇌ NAD+ + NADH-redox-potential  (endoplasmic reticulum)

269. Virtual reaction/potential definition (r1322)
   NADH ⇌ NAD+ + NADH-redox-potential  (cytosol)

270. Virtual reaction/potential definition (r1323)
   NADH ⇌ NAD+ + NADH-redox-potential  (mitochondria)

271. Virtual reaction/potential definition (r1324)
   NADH ⇌ NAD+ + NADH-redox-potential  (peroxisome/glyoxysome)

272. Virtual reaction/potential definition (r1325)
   NADPH ⇌ NADP+ + NADPH-redox-potential  (endoplasmic reticulum)

273. Virtual reaction/potential definition (r1326)
   NADPH ⇌ NADP+ + NADPH-redox-potential  (cytosol)

274. Virtual reaction/potential definition (r1327)
   NADPH ⇌ NADP+ + NADPH-redox-potential  (mitochondria)

275. Virtual reaction/potential definition (r1328)
   NADPH ⇌ NADP+ + NADPH-redox-potential  (peroxisome/glyoxysome)

276. Virtual reaction/potential definition (r1329)
   FADH2 ⇌ FAD + FADH-redox-potential  (cytosol)

277. Virtual reaction/potential definition (r1332)
   3'-Phosphoadenylyl sulfate ⇌ Adenosine 3',5'-bisphosphate + Activated-sulphur  (cytosol)

278. Amylo-1,6-glucosidase, 4-alpha-glucanotransferase EC:2.4.1.25 (r1391)
   Dxtrn c ⇌ Glycogenin-G7G1  (cytosol)

279. Amylo-1,6-glucosidase, 4-alpha-glucanotransferase EC:3.2.1.33 (r1392)
   H2O + Glycogenin-G7G1 ⇌ D-Glucose + Glygn3 c  (cytosol)

280. PPGKr, EC 3.1.3.9
   D-Glucose + Phosphate ⇌ D-Glucose 6-phosphate + H2O  (cytosol)

281. Xylose isomerase (XYLI2i), EC 5.3.1.5
   D-Fructose ⇌ D-Glucose  (cytosol)

282. EC:2.3.1.86 (r1466)
   4 H+ + 2 NADPH + 2 O2 + 2 Malonyl-CoA + Lnlncgcoa c ⇌ 2 CoA + 2 H2O + 2 NADP+ + 4 CO2 + Dlnlcgcoa c  (endoplasmic reticulum)

283. RE0383 (RE0383C)
   NADP+ + L-gulonate ⇌ D-Glucuronate + H+ + NADPH  (cytosol)

284. RE0702 (RE0702C)
   H+ + Hydrogen peroxide + Thiocyanate ⇌ H2O + Hypothiocyanite  (cytosol)

285. RE0702 (RE0702E)
   H+ + Hydrogen peroxide + Thiocyanate ⇌ H2O + Hypothiocyanite  (extracellular space)

286. RE0702 (RE0702L)
   H+ + Hydrogen peroxide + Thiocyanate ⇌ H2O + Hypothiocyanite  (lysosome)

287. RE0702 (RE0702M)
   Hydrogen peroxide + H+ + Thiocyanate ⇌ H2O + Hypothiocyanite  (mitochondria)

288. RE0702 (RE0702N)
   Hydrogen peroxide + H+ + Thiocyanate ⇌ H2O + Hypothiocyanite  (nucleus)

289. RE0936 (RE0936E)
   H2O + Beta-casomorphin ⇌ L-Isoleucine + Beta-casomorphin (1-6)  (extracellular space)

290. RE0937 (RE0937E)
   H2O + Neocasomorphin ⇌ L-Isoleucine + Neocasomorphin (1-5)  (extracellular space)

291. RE0938 (RE0938E)
   H2O + Apelin-13 ⇌ L-Phenylalanine + Apelin (1-12)  (extracellular space)

292. RE2269 (RE2269E)
   2 H2O + Kinetensin; Ile-Ala-Arg-Arg-His-Pro-Tyr-Phe-Leu ⇌ L-Leucine + L-Phenylalanine + Kinetensin 1-7  (extracellular space)

293. RE2270 (RE2270E)
   H2O + Kinetensin; Ile-Ala-Arg-Arg-His-Pro-Tyr-Phe-Leu ⇌ L-Leucine + Kinetensin 1-8  (extracellular space)

294. RE2273 (RE2273E)
   H2O + Neuromedin N ⇌ L-Leucine + Neuromedin N (1-4)  (extracellular space)

295. RE1062 (RE1062C)
   H2O + Neurotensin ⇌ Neurotensin 1-10; Pglu-Leu-Tyr-Glu-Asn-Lys-Pro-Arg-Arg-Pro + Neurotensin 11-13  (cytosol)

296. RE1062 (RE1062M)
   H2O + Neurotensin ⇌ Neurotensin 11-13 + Neurotensin 1-10; Pglu-Leu-Tyr-Glu-Asn-Lys-Pro-Arg-Arg-Pro  (mitochondria)

297. RE1063 (RE1063C)
   H2O + Dynorphin A 1-8 ⇌ Dynorphin A (1-5) + Dynorphin A (6-8)  (cytosol)

298. RE1064 (RE1064C)
   2 H2O + Dynorphin B ⇌ Dynorphin A (1-5) + Dynorphin B (10-13) + Dynorphin B (6-9)  (cytosol)

299. RE1317 (RE1317C)
   NAD+ + L-Iditol; (2R,3S,4S,5R)-Hexane-1,2,3,4,5,6-hexol ⇌ H+ + NADH + L Sorbose  (cytosol)

300. RE1860 (RE1860E), EC 3.1.4.16
   2',3'-Cyclic UMP + H2O ⇌ 3'-UMP + H+  (extracellular space)

301. RE2154 (RE2154C), EC 1.1
   H+ + NADH + 5alpha-Pregnane-3,20-dione ⇌ NAD+ + Allopregnanolone  (cytosol)

302. RE2155 (RE2155C)
   H+ + NADH + O2 + Allopregnanolone ⇌ H2O + NAD+ + 21-hydroxyallopregnanolone  (cytosol)

303. RE2155 (RE2155R)
   H+ + NADH + O2 + Allopregnanolone ⇌ H2O + NAD+ + 21-hydroxyallopregnanolone  (endoplasmic reticulum)

304. RE2221 (RE2221C)
   H+ + NADH + O2 + 8-dehydrocholesterol; 3beta-Cholesta-5,8-dien-3-ol ⇌ H2O + NAD+ + 27alpha-hydroxy-8-dehydrocholesterol  (cytosol)

305. RE2221 (RE2221M)
   H+ + NADH + O2 + 8-dehydrocholesterol; 3beta-Cholesta-5,8-dien-3-ol ⇌ H2O + NAD+ + 27alpha-hydroxy-8-dehydrocholesterol  (mitochondria)

306. RE2272 (RE2272C)
   H2O + Neuromedin B; Gly-Asn-Leu ⇌ Neuromedin B (1-3) + Neuromedin B (4-10)  (cytosol)

307. RE2272 (RE2272L)
   H2O + Neuromedin B; Gly-Asn-Leu ⇌ Neuromedin B (4-10) + Neuromedin B (1-3)  (lysosome)

308. RE2306 (RE2306E)
   H2O + Thyrotropin releasing hormone ⇌ Histidyl-prolinamide + 5-Oxoproline  (extracellular space)

309. RE2404 (RE2404R)
   UDP-D-glucuronate + 3'-carboxy-alpha-chromanol ⇌ UDP + Alpha-CEHC-glucuronide  (endoplasmic reticulum)

310. RE2405 (RE2405R)
   UDP-D-glucuronate + Gama-carboxyethyl-hydroxychroman ⇌ UDP + Gama-CEHC-glucuronide  (endoplasmic reticulum)

311. RE2444 (RE2444C)
   H2O + 5-HT-moduline ⇌ L-leucyl-L-serine + L-alanyl-L-leucine  (cytosol)

312. RE2445 (RE2445C)
   H2O + N-acetyl-seryl-aspartyl-lysyl-proline ⇌ Lysyl-proline + N-acetyl-seryl-aspartate  (cytosol)

313. RE2445 (RE2445E)
   H2O + N-acetyl-seryl-aspartyl-lysyl-proline ⇌ Lysyl-proline + N-acetyl-seryl-aspartate  (extracellular space)

314. RE2474 (RE2474C)
   H+ + NADPH + O2 + Diazepam ⇌ Formaldehyde + H2O + NADP+ + Nordazepam  (cytosol)

315. RE2513 (RE2513E), EC 1.11.2.2
   Chloride + H+ + Hydrogen peroxide ⇌ H2O + Hypochlorous acid  (extracellular space)

316. RE2514 (RE2514E)
   H+ + Nitrite + Hypochlorous acid ⇌ H2O + Nitryl chloride  (extracellular space)

317. RE2513 (RE2513L), EC 1.11.2.2
   H+ + Hydrogen peroxide + Chloride ⇌ H2O + Hypochlorous acid  (lysosome)

318. RE2514 (RE2514L)
   H+ + Hypochlorous acid + Nitrite ⇌ H2O + Nitryl chloride  (lysosome)

319. RE2513 (RE2513N), EC 1.11.2.2
   Hydrogen peroxide + H+ + Chloride ⇌ H2O + Hypochlorous acid  (nucleus)

320. RE2514 (RE2514N)
   H+ + Hypochlorous acid + Nitrite ⇌ H2O + Nitryl chloride  (nucleus)

321. RE2526 (RE2526C)
   H+ + NADPH + Dopaminochrome ⇌ NADP+ + Leukoaminochrome  (cytosol)

322. RE2541 (RE2541E)
   H2O + Gama-CEHC-glucuronide ⇌ D-Glucuronate + H+ + Gama-carboxyethyl-hydroxychroman  (extracellular space)

323. RE3381 (RE3381E)
   H2O + Alpha-CEHC-glucuronide ⇌ D-Glucuronate + H+ + 3'-carboxy-alpha-chromanol  (extracellular space)

324. RE2541 (RE2541L)
   H2O + Gama-CEHC-glucuronide ⇌ D-Glucuronate + H+ + Gama-carboxyethyl-hydroxychroman  (lysosome)

325. RE3381 (RE3381L)
   H2O + Alpha-CEHC-glucuronide ⇌ D-Glucuronate + H+ + 3'-carboxy-alpha-chromanol  (lysosome)

326. RE2622 (RE2622R)
   UDP-D-glucuronate + 2-hydroxyamino-3,8-dimethylimidazo[4,5-f]quinoxaline ⇌ H+ + UDP + 2-hydroxyamino-MeIQx-N2-(beta-1-glucosiduronyl)-2-hydroxyamino-3,8-dimethylimidazo[4,5-f]quinoxaline  (endoplasmic reticulum)

327. RE2680 (RE2680G)
   UDPgalactose + D-glucosyl-N-acylsphingosine ⇌ H+ + UDP + Galactosyl glucosyl ceramide  (golgi apparatus)

328. RE2848 (RE2848C)
   5 H+ + 5 Superoxide anion + 3 Crvnc c ⇌ 4 H2O + 3 11-peroxy-docosahexaenoate  (cytosol)

329. RE2856 (RE2856C)
   7 O2 + 5 Crvnc c ⇌ 2 H2O + 4 11-peroxy-docosahexaenoate + 4-hydroperoxy-H4-neuroprostane  (cytosol)

330. RE2857 (RE2857C)
   7 O2 + 5 Crvnc c ⇌ 2 H2O + 4 11-peroxy-docosahexaenoate + 7-hydroperoxy-H4-neuroprostane  (cytosol)

331. RE2866 (RE2866C)
   L-Ascorbate + 7-hydroperoxy-H4-neuroprostane ⇌ H2O + Dhdascb c + 7-hydroxy-E4-neuroprostane  (cytosol)

332. RE2867 (RE2867C)
   L-Ascorbate + 7-hydroperoxy-H4-neuroprostane ⇌ H2O + Dhdascb c + 7-hydroxy-D4-neuroprostane  (cytosol)

333. RE2868 (RE2868C)
   L-Ascorbate + 11-hydroperoxy-H4-neuroprostane ⇌ H2O + Dhdascb c + 11-hydroxy-E4-neuroprostane  (cytosol)

334. RE2869 (RE2869C)
   L-Ascorbate + 11-hydroperoxy-H4-neuroprostane ⇌ H2O + Dhdascb c + 11-hydroxy-D4-neuroprostane  (cytosol)

335. RE2870 (RE2870C)
   L-Ascorbate + 10-hydroperoxy-H4-neuroprostane ⇌ H2O + Dhdascb c + 10-hydroxy-E4-neuroprostane  (cytosol)

336. RE2871 (RE2871C)
   L-Ascorbate + 10-hydroperoxy-H4-neuroprostane ⇌ H2O + Dhdascb c + 10-hydroxy-D4-neuroprostane  (cytosol)

337. RE2872 (RE2872C)
   L-Ascorbate + 14-hydroperoxy-H4-neuroprostane ⇌ H2O + Dhdascb c + 14-hydroxy-E4-neuroprostane  (cytosol)

338. RE2873 (RE2873C)
   L-Ascorbate + 14-hydroperoxy-H4-neuroprostane ⇌ H2O + Dhdascb c + 14-hydroxy-D4-neuroprostane  (cytosol)

339. RE2874 (RE2874C)
   L-Ascorbate + 13-hydroperoxy-H4-neuroprostane ⇌ H2O + Dhdascb c + 13-hydroxy-E4-neuroprostane  (cytosol)

340. RE2878 (RE2878C)
   L-Ascorbate + 20-hydroperoxy-H4-neuroprostane ⇌ H2O + Dhdascb c + 20-hydroxy-D4-neuroprostane  (cytosol)

341. RE2880 (RE2880C)
   L-Ascorbate + 20-hydroperoxy-H4-neuroprostane ⇌ H2O + Dhdascb c + 20-hydroxy-E4-neuroprostane  (cytosol)

342. RE2864 (RE2864C)
   2 H+ + 4-hydroperoxy-H4-neuroprostane ⇌ H2O + 4-hydroxy-D4-neuroprostane  (cytosol)

343. RE2865 (RE2865C)
   2 H+ + 4-hydroperoxy-H4-neuroprostane ⇌ H2O + 4-hydroxy-E4-neuroprostane  (cytosol)

344. RE2849 (RE2849C)
   5 H+ + 5 Superoxide anion + 3 Crvnc c ⇌ 4 H2O + 3 7-peroxy-docosahexaenoate  (cytosol)

345. RE2859 (RE2859C)
   7 O2 + 5 Crvnc c ⇌ 2 H2O + 4 7-peroxy-docosahexaenoate + 11-hydroperoxy-H4-neuroprostane  (cytosol)

346. RE2850 (RE2850C)
   5 H+ + 5 Superoxide anion + 3 Crvnc c ⇌ 4 H2O + 3 14-peroxy-docosahexaenoate  (cytosol)

347. RE2858 (RE2858C)
   7 O2 + 5 Crvnc c ⇌ 2 H2O + 4 14-peroxy-docosahexaenoate + 10-hydroperoxy-H4-neuroprostane  (cytosol)

348. RE2863 (RE2863C)
   7 O2 + 5 Crvnc c ⇌ 2 H2O + 4 14-peroxy-docosahexaenoate + 17-hydroperoxy-H4-neuroprostane  (cytosol)

349. RE2876 (RE2876C)
   2 H+ + 17-hydroperoxy-H4-neuroprostane ⇌ H2O + 17-hydroxy-E4-neuroprostane  (cytosol)

350. RE2877 (RE2877C)
   2 H+ + 17-hydroperoxy-H4-neuroprostane ⇌ H2O + 17-hydroxy-D4-neuroprostane  (cytosol)

351. RE2851 (RE2851C)
   5 H+ + 5 Superoxide anion + 3 Crvnc c ⇌ 4 H2O + 3 17-peroxy-docosahexaenoate  (cytosol)

352. RE2861 (RE2861C)
   7 O2 + 5 Crvnc c ⇌ 2 H2O + 4 17-peroxy-docosahexaenoate + 13-hydroperoxy-H4-neuroprostane  (cytosol)

353. RE2875 (RE2875C)
   2 H+ + 13-hydroperoxy-H4-neuroprostane ⇌ H2O + 13-hydroxy-D4-neuroprostane  (cytosol)

354. RE2853 (RE2853C)
   5 H+ + 5 Superoxide anion + 3 Crvnc c ⇌ 4 H2O + 3 16-peroxy-docosahexaenoate  (cytosol)

355. RE2862 (RE2862C)
   7 O2 + 5 Crvnc c ⇌ 2 H2O + 4 16-peroxy-docosahexaenoate + 20-hydroperoxy-H4-neuroprostane  (cytosol)

356. RE2854 (RE2854C)
   5 H+ + 5 Superoxide anion + 3 Crvnc c ⇌ 4 H2O + 3 8-peroxy-docosahexaenoate  (cytosol)

357. R group phosphotase 1 (R_group_phosphotase_1)
   ATP + CoA + Rtotal c ⇌ AMP + Diphosphate + Rtotalcoa c  (cytosol)

358. R group phosphotase 2 (R_group_phosphotase_2)
   ATP + CoA + Rtotal2 c ⇌ AMP + Diphosphate + Rtotal2coa c  (cytosol)

359. R group phosphotase 3 (R_group_phosphotase_3)
   ATP + CoA + Rtotal3 c ⇌ AMP + Diphosphate + Rtotal3coa c  (cytosol)

360. Streptomycin 3"-adenylyltransferase (S3AdT)
   ATP + H+ + Streptomycin ⇌ Diphosphate + 3"-Adenylylstreptomycin  (cytosol)

361. Free Fatty Acid composition for SA (SA_free_FA)
   10.1 Hexadecanoate (n-C16:0) + 7.7 Fatty acid (Iso-C17:0) + 18.1 Fatty acid (Anteiso-C17:0) + 19.3 Fatty acid (Iso-C15:0) + 32.7 Fatty acid (Anteiso-C15:0) + 4.7 Fatty acid (iso-C16:0) ⇌ SA Free Fatty Acids  (cytosol)

362. Stearoyl-lipoteichoic acid synthesis (n=24), linked, glucose substituted (SLTAS)
   24 UDPglucose + Stearoyllipoteichoic acid (n=24) ⇌ 24 UDP + Stearoyllipoteichoic acid (n=24)  (cytosol)

363. Superoxide dismutase (SODr)
   2 H+ + 2 O2 ⇌ Hydrogen peroxide  (cytosol)

364. Superoxide dismutase (SPODMpp), EC 1.15.1.1
   2 H+ + 2 Superoxide anion ⇌ Hydrogen peroxide + O2  (periplasm)

365. Spectinomycin 3"-adenylyltransferase (Spt3AdT)
   ATP + H+ + Spectinomycin ⇌ Diphosphate + 3''-Adenylylspectinomycin  (cytosol)

366. Glycerol teichoic acid synthesis (no sub, n=25) (TECA1S)
   N-Acetyl-D-glucosamine + UDP-N-acetyl-D-mannosamine + 25 CDPglycerol ⇌ 25 CMP + 26 H+ + UDP + Glycerol teichoic acid (n=25), unlinked, unsubstituted  (cytosol)

367. Glucosyl Phosphoglycerol Combination (SA) (GLCPcom_SA)
   2 Glycerol teichoic acid (n=25), unlinked, unsubstituted + 2 Glycerol teichoic acid (n=25), unlinked, D-ala substituted + 2 Glycerol teichoic acid (n=25), unlinked, glucose substituted ⇌ Glucosyl Phosphoglycerol (SA)  (cytosol)

368. Glycerol techoic acid synthesis (D-ala, n=25) (TECA2S)
   N-Acetyl-D-glucosamine + 25 D-Alanine + 25 ATP + UDP-N-acetyl-D-mannosamine + 25 CDPglycerol ⇌ 25 AMP + 25 CMP + 26 H+ + 25 Diphosphate + UDP + Glycerol teichoic acid (n=25), unlinked, D-ala substituted  (cytosol)

369. Glycerol teichoic acid synthesis (n=25, glucose sub) (TECA3S)
   N-Acetyl-D-glucosamine + UDP-N-acetyl-D-mannosamine + 25 UDPglucose + 25 CDPglycerol ⇌ 25 CMP + 51 H+ + 26 UDP + Glycerol teichoic acid (n=25), unlinked, glucose substituted  (cytosol)

370. Hydrogen peroxide reductase  thioredoxin   mitochondrial (THIORDXm), EC 1.11.1.16
   Hydrogen peroxide + Reduced thioredoxin ⇌ 2 H2O + Oxidized thioredoxin  (mitochondria)

371. Thioredoxin  nuclear  irreversible (THIORDXni), EC 1.11.1.16
   Hydrogen peroxide + Reduced thioredoxin ⇌ 2 H2O + Oxidized thioredoxin  (nucleus)

372. Hydrogen peroxide reductase  thioredoxin   peroxisomal (THIORDXp), EC 1.11.1.16
   Hydrogen peroxide + Reduced thioredoxin ⇌ 2 H2O + Oxidized thioredoxin  (peroxisome/glyoxysome)

373. Thioredoxin (ubiquinone 10) reductase (NADPH) (TRDR2)
   H+ + NADPH + Q10 c ⇌ NADP+ + Q10h2 c  (cytosol)

374. Thioredoxin (ubiquinone 10) reductase (NADH) (TRDR3)
   H+ + NADH + Q10 c ⇌ NAD+ + Q10h2 c  (cytosol)

375. Xylitol reductase (XYLR_cho)
   NADP+ + Xylitol ⇌ H+ + NADPH + D-Xylose  (cytosol)

376. Arsenate reductase (thioredoxin) (ASR2), EC 1.20.4.4
   Arsenate + Reduced thioredoxin ⇌ Arsenite + H2O + Oxidized thioredoxin  (cytosol)

377. DsbD reductase (DSBDR)
   Fused thiol:disulfide interchange protein (oxidized) + Reduced thioredoxin ⇌ Fused thiol:disulfide interchange protein (reduced) + Oxidized thioredoxin  (cytosol)

378. Ferredoxin thioredoxin reductase (FTR), EC 1.8.7.2
   2 H+ + Oxidized thioredoxin + 2 Reduced ferredoxin ⇌ Reduced thioredoxin + 2 Oxidized ferredoxin  (cytosol)

379. EC:2.3.1.26 (r1164)
   Chsterol c + Palmitoyl-CoA (n-C16:0CoA) ⇌ CoA + Cholesterol-ester-palm  (endoplasmic reticulum)

380. EC:3.1.1.13 (r1172)
   H2O + Cholesterol-ester-palm ⇌ H+ + Chsterol c + Hexadecanoate (n-C16:0)  (endoplasmic reticulum)

381. EC:2.3.1.26 (r1165)
   Chsterol c + Trans-Hexadec-2-enoyl-CoA ⇌ CoA + Cholesterol-ester-palmn  (endoplasmic reticulum)

382. EC:3.1.1.13 (r1174)
   H2O + Cholesterol-ester-palmn ⇌ H+ + Chsterol c + Hexadecenoate (n-C16:1)  (endoplasmic reticulum)

383. EC:2.3.1.26 (r1167)
   Chsterol c + Octadecenoyl-CoA (n-C18:1CoA) ⇌ CoA + Cholesterol-ester-ol  (endoplasmic reticulum)

384. EC:3.1.1.13 (r1177)
   H2O + Cholesterol-ester-ol ⇌ H+ + Chsterol c + Octadecenoate (n-C18:1)  (endoplasmic reticulum)

385. EC:2.3.1.26 (r1168)
   Chsterol c + Lnlccoa c ⇌ CoA + Cholesterol-ester-lin  (endoplasmic reticulum)

386. EC:3.1.1.13 (r1179)
   H2O + Cholesterol-ester-lin ⇌ H+ + Chsterol c + Lnlc c  (endoplasmic reticulum)

387. EC:2.3.1.26 (r1169)
   Chsterol c + Lnlncgcoa c ⇌ CoA + Cholesterol-ester-ala  (endoplasmic reticulum)

388. EC:3.1.1.13 (r1181)
   H2O + Cholesterol-ester-ala ⇌ H+ + Chsterol c + Lnlnca c  (endoplasmic reticulum)

389. EC:2.3.1.26 (r1170)
   Chsterol c + Lnlncgcoa c ⇌ CoA + Cholesterol-ester-gla  (endoplasmic reticulum)

390. EC:3.1.1.13 (r1182)
   H2O + Cholesterol-ester-gla ⇌ H+ + Chsterol c + Lnlncg c  (endoplasmic reticulum)

391. EC:2.3.1.26 (r1171)
   Chsterol c + Arachdcoa c ⇌ CoA + Cholesterol-ester-arach  (endoplasmic reticulum)

392. EC:3.1.1.13 (r1183)
   H2O + Cholesterol-ester-arach ⇌ H+ + Arachd c + Chsterol c  (endoplasmic reticulum)